AOryzifermentans (Anna-cell/mimeco): glucose and glucose-1-phosphate degradation
Organism: an organism or community that the file does not name
13 reactions and 3 genes.

- Glucose-1-phosphate <-> D-glucose-6-phosphate in the cytosol. alpha-D-Glucose 1-phosphate 1,6-phosphomutase (EC 5.4.2.2, 2.7.5.1), encoded by WP_089178901.1. KEGG R08639; MetaNetX MNXR102548.
- Ribose 1-phosphate <-> ribose-5-phosphate in the cytosol. D-Ribose 1,5-phosphomutase (EC 5.4.2.2, 2.7.5.1), encoded by WP_089178901.1. MetaNetX MNXR106810.
- H2O + L-Arabinono-1,5-lactone -> H+ + L-Arabinonate in the cytosol. L-Arabinono-1,5-lactone lactonohydrolase (EC 3.1.1.17), no gene assigned.
- H2O + L-Gulonolactone <-> H+ + Gulonate in the cytosol. L-Gulono-1,4-lactone lactonohydrolase (EC 3.1.1.17), no gene assigned. KEGG R02933; MetaNetX MNXR100250.
- alpha-D-Hexose 1-phosphate <-> alpha-D-Hexose 6-phosphate in the cytosol. alpha-D-Hexose 1-phosphate 1,6-phosphomutase (EC 5.4.2.2, 2.7.5.1), encoded by WP_089178901.1. KEGG R03319; MetaNetX MNXR108091.
- H2O + 2-Oxepanone -> H+ + 6-Hydroxyhexanoate in the cytosol. epsilon-Caprolactone lactonohydrolase (EC 3.1.1.17), no gene assigned. KEGG R03751; MetaNetX MNXR108397.
- H2O + Dehydroascorbate -> 2,3-Dioxo-L-gulonate in the cytosol. L-Dehydroascorbate lactonohydrolase (EC 3.1.1.17), no gene assigned. KEGG R04785; MetaNetX MNXR97151.
- D-Glucose + Q -> Gluconolactone + QH2 in the cytosol. D-glucose:ubiquinone oxidoreductase (EC 1.1.5.2), encoded by WP_006117177.1 or WP_089178694.1.
- H2O + Gluconolactone -> H+ + GLCN in the cytosol. D-Glucono-1,5-lactone lactonohydrolase (EC 3.1.1.17), no gene assigned. KEGG R01519; MetaNetX MNXR107037.
- Glucose-1-phosphate <-> beta-D-Glucose 6-phosphate in the cytosol. alpha-D-glucose 1,6-phosphomutase (EC 5.4.2.2, 2.7.5.1), encoded by WP_089178901.1.
- Ribose 1-phosphate <-> alpha-D-Ribose 5-phosphate in the cytosol. D-Ribose 1,5-phosphomutase (EC 5.4.2.2, 2.7.5.1), encoded by WP_089178901.1.
- beta-D-Glucose + Q -> Gluconolactone + QH2 in the cytosol. D-glucose:ubiquinone oxidoreductase (EC 1.1.5.2), encoded by WP_006117177.1 or WP_089178694.1.
- Q + ALPHA-D-GLUCOSE -> Gluconolactone + QH2 in the cytosol. D-glucose:ubiquinone oxidoreductase (EC 1.1.5.2), encoded by WP_006117177.1 or WP_089178694.1.

Genes: WP_089178901.1, WP_006117177.1, WP_089178694.1